Cholesterol metabolism in Staphylococcus aureus M0173
Subsystem of AGORA2 Staphylococcus aureus M0173, a genome-scale metabolic model of Staphylococcus aureus M0173, version 2.01. It holds 6 reactions and 5 genes.

reaction | equation | compartment | EC | gene rule | PMID
DMATT: Dimethylallyltranstransferase | Dimethylallyl diphosphate + Isopentenyl diphosphate → Geranyl diphosphate + Diphosphate | cytosol | 2.5.1.1 | unknown genes and SWU_RS15555 | -
GRTT: Geranyltranstransferase | Geranyl diphosphate + Isopentenyl diphosphate → Farnesyl diphosphate + Diphosphate | cytosol | 2.5.1.10 | unknown gene and SWU_RS15555 and unknown genes | -
FRDPFT: farnesyl-diphosphate:farnesyl-diphosphate farnesyltransferase (4,4-diapophytoene forming) | 2 Farnesyl diphosphate → Dehydrosqualene + 2 Diphosphate | cytosol | - | SWU_RS07665 | -
FRTT: Farnesyltranstransferase | Farnesyl diphosphate + Isopentenyl diphosphate → 2-trans,6-trans,10-trans-geranylgeranyl diphosphate(3-) + Diphosphate | cytosol | 2.5.1.29 | SWU_RS15300 or SWU_RS15310 | -
FT: Farnesyltranstransferase (Trans, Trans, Cis-Geranylgeranyl Diphosphate-Generating) | Farnesyl diphosphate + Isopentenyl diphosphate → Diphosphate + trans,trans,cis-Geranylgeranyl diphosphate | cytosol | 2.5.1.- | SWU_RS14280 | -
r0488: (R)-Mevalonate:NADP+ Oxidoreductase (Coa Acylating) | CoA + (R)-mevalonate + 2 NADP+ ⇌ 2 H+ + Hydroxymethylglutaryl-CoA + 2 NADPH | cytosol | 1.1.1.34 | - | -